Leukotriene metabolism in Homo sapiens (part 1 of 6)
Subsystem of ecModel (SysBioChalmers/EnzymeConstrained_humanModels), a genome-scale metabolic model of Homo sapiens. It holds 998 reactions and 117 genes.

reaction | equation | compartment | EC | gene rule | PMID
HMR_1287 | H+ + leukotriene E4 + NADPH + O2 => 20-hydroxy-LTE4 + H2O + NADP+ | peroxisome | 1.14.13.34 | - | -
HMR_1288No1: (No1) | 20-hydroxy-LTE4 [peroxisome] + NAD+ [peroxisome] + 1.5288e-07 prot_P11766 [extracellular] => 20-oxo-LTE4 [peroxisome] + H+ [peroxisome] + NADH [peroxisome] | several | - | ADH5 | -
arm_HMR_1289: (arm) | 20-oxo-LTE4 + H2O + NAD+ => pmet_HMR_1289 | peroxisome | - | ALDH3A2 or ALDH2 or ALDH1B1 or ALDH9A1 or ALDH7A1 | -
HMR_1289No1: (No1) | 7.9365e-05 prot_P51648 [extracellular] + pmet_HMR_1289 [peroxisome] => 20-COOH-LTE4 [peroxisome] + 2 H+ [peroxisome] + NADH [peroxisome] | several | - | ALDH3A2 | -
arm_HMR_1290_REV: (reversible) (arm) | 20-COOH-LTE4 + ATP + CoA => pmet_HMR_1290_REV | peroxisome | - | ACSL4 or ACSL3 or ACSL1 or ACSL5 | -
HMR_1290_REVNo1: (reversible) (No1) | 0.0095785 prot_O60488 [extracellular] + pmet_HMR_1290_REV [peroxisome] => 20-COOH-LTE4-CoA [peroxisome] + AMP [peroxisome] + PPi [peroxisome] | several | - | ACSL4 | -
arm_HMR_1290: (arm) | 20-COOH-LTE4-CoA + AMP + PPi => pmet_HMR_1290 | peroxisome | - | ACSL4 or ACSL3 or ACSL1 or ACSL5 | -
HMR_1290No1: (No1) | 0.00023148 prot_O60488 [extracellular] + pmet_HMR_1290 [peroxisome] => 20-COOH-LTE4 [peroxisome] + ATP [peroxisome] + CoA [peroxisome] | several | - | ACSL4 | -
HMR_1290No2: (No2) | 0.00023148 prot_O95573 [extracellular] + pmet_HMR_1290 [peroxisome] => 20-COOH-LTE4 [peroxisome] + ATP [peroxisome] + CoA [peroxisome] | several | - | ACSL3 | -
HMR_1290No3: (No3) | 0.00023148 prot_P33121 [extracellular] + pmet_HMR_1290 [peroxisome] => 20-COOH-LTE4 [peroxisome] + ATP [peroxisome] + CoA [peroxisome] | several | - | ACSL1 | -
HMR_1290No4: (No4) | 0.00023148 prot_Q9ULC5 [extracellular] + pmet_HMR_1290 [peroxisome] => 20-COOH-LTE4 [peroxisome] + ATP [peroxisome] + CoA [peroxisome] | several | - | ACSL5 | -
arm_HMR_1291: (arm) | 20-COOH-LTE4-CoA + O2 => pmet_HMR_1291 | peroxisome | - | ACOX3 or ACOX1 | -
HMR_1291No1: (No1) | 12.8601 prot_O15254 [extracellular] + pmet_HMR_1291 [peroxisome] => (18E)-20-oxo-20-CoA-LTE4 [peroxisome] + H2O2 [peroxisome] | several | - | ACOX3 | -
HMR_1292No1: (No1) | (18E)-20-oxo-20-CoA-LTE4 [peroxisome] + H2O [peroxisome] + 1.5288e-07 prot_P40939 [extracellular] + 1.5288e-07 prot_Q08426 [extracellular] + 1.5288e-07 prot_O75521 [extracellular] + 1.5288e-07 prot_P42126 [extracellular] => 18(R)-hydroxy-20-oxo-20-CoA-LTE4 [peroxisome] | several | - | HADHA and EHHADH and ECI1 and ECI2 | -
HMR_1293No1: (No1) | 18(R)-hydroxy-20-oxo-20-CoA-LTE4 [peroxisome] + NAD+ [peroxisome] + 1.5288e-07 prot_Q08426 [extracellular] + 1.5288e-07 prot_P09110 [extracellular] + 1.5288e-07 prot_P51659 [extracellular] => 20-COOH-18-oxo-LTE4-CoA [peroxisome] + H+ [peroxisome] + NADH [peroxisome] | several | - | ACAA1 and EHHADH and HSD17B4 | -
HMR_1294No1: (No1) | 20-COOH-18-oxo-LTE4-CoA [peroxisome] + CoA [peroxisome] + 1.8769e-05 prot_P09110 [extracellular] + 1.8769e-05 prot_Q9ULV0 [extracellular] => acetyl-CoA [peroxisome] + omega-COOH-dinor-LTE4-CoA [peroxisome] | several | - | ACAA1 and MYO5B | -
arm_HMR_1296: (arm) | O2 + omega-COOH-dinor-LTE4-CoA => pmet_HMR_1296 | peroxisome | - | ACOX3 or ACOX1 | -
HMR_1296No1: (No1) | 12.8601 prot_O15254 [extracellular] + pmet_HMR_1296 [peroxisome] => 18-COOH-(16E)-dinor-LTE5-CoA [peroxisome] + 7 H+ [peroxisome] | several | - | ACOX3 | -
arm_HMR_1297_REV: (reversible) (arm) | 18-COOH-(16E)-dinor-LTE5-CoA + H+ + NADPH => pmet_HMR_1297_REV | peroxisome | - | DECR1 or DECR2 | -
HMR_1297_REVNo1: (reversible) (No1) | 2.924e-05 prot_Q16698 [extracellular] + pmet_HMR_1297_REV [peroxisome] => 18-COOH-(15E)-dinor-LTE4-CoA [peroxisome] + NADP+ [peroxisome] | several | - | DECR1 | -
arm_HMR_1297: (arm) | 18-COOH-(15E)-dinor-LTE4-CoA + NADP+ => pmet_HMR_1297 | peroxisome | - | DECR1 or DECR2 | -
HMR_1297No1: (No1) | 6.4094e-05 prot_Q16698 [extracellular] + pmet_HMR_1297 [peroxisome] => 18-COOH-(16E)-dinor-LTE5-CoA [peroxisome] + H+ [peroxisome] + NADPH [peroxisome] | several | - | DECR1 | -
HMR_1297No2: (No2) | 6.4094e-05 prot_Q9NUI1 [extracellular] + pmet_HMR_1297 [peroxisome] => 18-COOH-(16E)-dinor-LTE5-CoA [peroxisome] + H+ [peroxisome] + NADPH [peroxisome] | several | - | DECR2 | -
HMR_1298_REVNo1: (reversible) (No1) | 18-COOH-(15E)-dinor-LTE4-CoA [peroxisome] + 1.5288e-07 prot_P40939 [extracellular] + 1.5288e-07 prot_Q08426 [extracellular] + 1.5288e-07 prot_O75521 [extracellular] + 1.5288e-07 prot_P42126 [extracellular] => 16e-18-oxo-18-CoA-dinor-LTE4 [peroxisome] | several | - | HADHA and EHHADH and ECI1 and ECI2 | -
HMR_1298No1: (No1) | 16e-18-oxo-18-CoA-dinor-LTE4 [peroxisome] + 1.5288e-07 prot_P40939 [extracellular] + 1.5288e-07 prot_Q08426 [extracellular] + 1.5288e-07 prot_O75521 [extracellular] + 1.5288e-07 prot_P42126 [extracellular] => 18-COOH-(15E)-dinor-LTE4-CoA [peroxisome] | several | - | HADHA and EHHADH and ECI1 and ECI2 | -
HMR_1299No1: (No1) | 16e-18-oxo-18-CoA-dinor-LTE4 [peroxisome] + H2O [peroxisome] + 1.5288e-07 prot_P40939 [extracellular] + 1.5288e-07 prot_Q08426 [extracellular] + 1.5288e-07 prot_O75521 [extracellular] + 1.5288e-07 prot_P42126 [extracellular] => 16(S)-hydroxy-18-oxo-18-CoA-LTE4 [peroxisome] | several | - | HADHA and EHHADH and ECI1 and ECI2 | -
HMR_1300No1: (No1) | 16(S)-hydroxy-18-oxo-18-CoA-LTE4 [peroxisome] + NAD+ [peroxisome] + 1.5288e-07 prot_Q08426 [extracellular] + 1.5288e-07 prot_P09110 [extracellular] + 1.5288e-07 prot_P51659 [extracellular] => 16,18-oxo-18-CoA-dinor-LTE4 [peroxisome] + H+ [peroxisome] + NADH [peroxisome] | several | - | ACAA1 and EHHADH and HSD17B4 | -
HMR_1301No1: (No1) | 16e-18-oxo-18-CoA-dinor-LTE4 [peroxisome] + CoA [peroxisome] + 1.8769e-05 prot_P09110 [extracellular] + 1.8769e-05 prot_Q9ULV0 [extracellular] => acetyl-CoA [peroxisome] + 5 H+ [peroxisome] + omega-COOH-tetranor-LTE3-CoA [peroxisome] | several | - | ACAA1 and MYO5B | -
arm_HMR_1303: (arm) | 5 H+ + O2 + omega-COOH-tetranor-LTE3-CoA => pmet_HMR_1303 | peroxisome | - | ACOX3 or ACOX1 | -
HMR_1303No1: (No1) | 12.8601 prot_O15254 [extracellular] + pmet_HMR_1303 [peroxisome] => (13E)-tetranor-16-oxo-16-CoA-LTE4 [peroxisome] + H2O2 [peroxisome] | several | - | ACOX3 | -
arm_HMR_1304: (arm) | (13E)-tetranor-16-oxo-16-CoA-LTE4 + H2O => pmet_HMR_1304 | peroxisome | - | ACOT7 or ACOT2 or ACOT1 | -
HMR_1304No1: (No1) | 8.4175e-07 prot_O00154 [extracellular] + pmet_HMR_1304 [peroxisome] => (13E)-tetranor-16-carboxy-LTE4 [peroxisome] + CoA [peroxisome] + H+ [peroxisome] | several | - | ACOT7 | -
HMR_1304No2: (No2) | 8.4175e-07 prot_P49753 [extracellular] + pmet_HMR_1304 [peroxisome] => (13E)-tetranor-16-carboxy-LTE4 [peroxisome] + CoA [peroxisome] + H+ [peroxisome] | several | - | ACOT2 | -
HMR_1304No3: (No3) | 8.4175e-07 prot_Q86TX2 [extracellular] + pmet_HMR_1304 [peroxisome] => (13E)-tetranor-16-carboxy-LTE4 [peroxisome] + CoA [peroxisome] + H+ [peroxisome] | several | - | ACOT1 | -
HMR_1303No2: (No2) | 12.8601 prot_Q15067 [extracellular] + pmet_HMR_1303 [peroxisome] => (13E)-tetranor-16-oxo-16-CoA-LTE4 [peroxisome] + H2O2 [peroxisome] | several | - | ACOX1 | -
HMR_1297_REVNo2: (reversible) (No2) | 2.924e-05 prot_Q9NUI1 [extracellular] + pmet_HMR_1297_REV [peroxisome] => 18-COOH-(15E)-dinor-LTE4-CoA [peroxisome] + NADP+ [peroxisome] | several | - | DECR2 | -
HMR_1296No2: (No2) | 12.8601 prot_Q15067 [extracellular] + pmet_HMR_1296 [peroxisome] => 18-COOH-(16E)-dinor-LTE5-CoA [peroxisome] + 7 H+ [peroxisome] | several | - | ACOX1 | -
arm_HMR_1295_REV: (reversible) (arm) | H2O + omega-COOH-dinor-LTE4-CoA => pmet_HMR_1295_REV | peroxisome | - | ACOT7 or ACOT2 or ACOT1 | -
HMR_1295_REVNo1: (reversible) (No1) | 8.4175e-07 prot_O00154 [extracellular] + pmet_HMR_1295_REV [peroxisome] => 18-COOH-LTE4 [peroxisome] + CoA [peroxisome] + H+ [peroxisome] | several | - | ACOT7 | -
arm_HMR_1295: (arm) | 18-COOH-LTE4 + CoA + H+ => pmet_HMR_1295 | peroxisome | - | ACOT7 or ACOT2 or ACOT1 | -
HMR_1295No1: (No1) | 8.4175e-07 prot_O00154 [extracellular] + pmet_HMR_1295 [peroxisome] => H2O [peroxisome] + omega-COOH-dinor-LTE4-CoA [peroxisome] | several | - | ACOT7 | -
HMR_1295No2: (No2) | 8.4175e-07 prot_P49753 [extracellular] + pmet_HMR_1295 [peroxisome] => H2O [peroxisome] + omega-COOH-dinor-LTE4-CoA [peroxisome] | several | - | ACOT2 | -
HMR_1295No3: (No3) | 8.4175e-07 prot_Q86TX2 [extracellular] + pmet_HMR_1295 [peroxisome] => H2O [peroxisome] + omega-COOH-dinor-LTE4-CoA [peroxisome] | several | - | ACOT1 | -
HMR_1295_REVNo2: (reversible) (No2) | 8.4175e-07 prot_P49753 [extracellular] + pmet_HMR_1295_REV [peroxisome] => 18-COOH-LTE4 [peroxisome] + CoA [peroxisome] + H+ [peroxisome] | several | - | ACOT2 | -
HMR_1295_REVNo3: (reversible) (No3) | 8.4175e-07 prot_Q86TX2 [extracellular] + pmet_HMR_1295_REV [peroxisome] => 18-COOH-LTE4 [peroxisome] + CoA [peroxisome] + H+ [peroxisome] | several | - | ACOT1 | -
HMR_1291No2: (No2) | 12.8601 prot_Q15067 [extracellular] + pmet_HMR_1291 [peroxisome] => (18E)-20-oxo-20-CoA-LTE4 [peroxisome] + H2O2 [peroxisome] | several | - | ACOX1 | -
HMR_1290_REVNo2: (reversible) (No2) | 0.0095785 prot_O95573 [extracellular] + pmet_HMR_1290_REV [peroxisome] => 20-COOH-LTE4-CoA [peroxisome] + AMP [peroxisome] + PPi [peroxisome] | several | - | ACSL3 | -
HMR_1290_REVNo3: (reversible) (No3) | 0.0095785 prot_P33121 [extracellular] + pmet_HMR_1290_REV [peroxisome] => 20-COOH-LTE4-CoA [peroxisome] + AMP [peroxisome] + PPi [peroxisome] | several | - | ACSL1 | -
HMR_1290_REVNo4: (reversible) (No4) | 0.0095785 prot_Q9ULC5 [extracellular] + pmet_HMR_1290_REV [peroxisome] => 20-COOH-LTE4-CoA [peroxisome] + AMP [peroxisome] + PPi [peroxisome] | several | - | ACSL5 | -
HMR_1289No2: (No2) | 7.9365e-05 prot_P05091 [extracellular] + pmet_HMR_1289 [peroxisome] => 20-COOH-LTE4 [peroxisome] + 2 H+ [peroxisome] + NADH [peroxisome] | several | - | ALDH2 | -
HMR_1289No3: (No3) | 7.9365e-05 prot_P30837 [extracellular] + pmet_HMR_1289 [peroxisome] => 20-COOH-LTE4 [peroxisome] + 2 H+ [peroxisome] + NADH [peroxisome] | several | - | ALDH1B1 | -
HMR_1289No4: (No4) | 7.9365e-05 prot_P49189 [extracellular] + pmet_HMR_1289 [peroxisome] => 20-COOH-LTE4 [peroxisome] + 2 H+ [peroxisome] + NADH [peroxisome] | several | - | ALDH9A1 | -
HMR_1289No5: (No5) | 7.9365e-05 prot_P49419 [extracellular] + pmet_HMR_1289 [peroxisome] => 20-COOH-LTE4 [peroxisome] + 2 H+ [peroxisome] + NADH [peroxisome] | several | - | ALDH7A1 | -
arm_HMR_1080: (arm) | H2O + leukotriene A4 => pmet_HMR_1080 | cytosol | - | LTA4H or RNPEP | -
HMR_1080No1: (No1) | 0.00013355 prot_P09960 [extracellular] + pmet_HMR_1080 [cytosol] => leukotriene B4 [cytosol] | several | - | LTA4H | -
arm_HMR_1100: (arm) | leukotriene B4 + NAD+ => pmet_HMR_1100 | cytosol | - | DHRS4 or CBR1 or CBR3 | -
HMR_1100No1: (No1) | 1.1292e-06 prot_Q9BTZ2 [extracellular] + pmet_HMR_1100 [cytosol] => 12-keto-LTB4 [cytosol] + H+ [cytosol] + NADH [cytosol] | several | - | DHRS4 | -
HMR_1107No1: (No1) | 12-keto-LTB4 [cytosol] + H+ [cytosol] + NADPH [cytosol] + O2 [cytosol] + 0.0006065 prot_Q9HBI6 [extracellular] => 12-oxo-20-hydroxy-LTB4 [cytosol] + H2O [cytosol] + NADP+ [cytosol] | several | - | CYP4F11 | -
HMR_1109No1: (No1) | 12-oxo-20-hydroxy-LTB4 [cytosol] + H+ [cytosol] + NADPH [cytosol] + O2 [cytosol] + 0.0006065 prot_Q9HBI6 [extracellular] => 12-oxo-20-dihydroxy-LTB4 [cytosol] + H2O [cytosol] + NADP+ [cytosol] | several | - | CYP4F11 | -
HMR_1111No1: (No1) | 12-oxo-20-dihydroxy-LTB4 [cytosol] + H+ [cytosol] + NADPH [cytosol] + O2 [cytosol] + 0.0006065 prot_Q9HBI6 [extracellular] => 12-oxo-20-trihydroxy-LTB4 [cytosol] + H2O [cytosol] + NADP+ [cytosol] | several | - | CYP4F11 | -
arm_HMR_1119: (arm) | 12-keto-LTB4 + GSH => pmet_HMR_1119 | cytosol | - | MGST1 or GSTP1 or MGST2 or GSTZ1 or GSTM3 or MGST3 or PTGES or GSTO1 or GSTM4 or GSTA4 or GSTK1 | -
HMR_1119No1: (No1) | 2.0276e-07 prot_P10620 [extracellular] + pmet_HMR_1119 [cytosol] => 12-oxo-c-LTB3 [cytosol] | several | - | MGST1 | -
arm_HMR_1119_REV: (reversible) (arm) | 12-oxo-c-LTB3 => pmet_HMR_1119_REV | cytosol | - | MGST1 or GSTP1 or MGST2 or GSTZ1 or GSTM3 or MGST3 or PTGES or GSTO1 or GSTM4 or GSTA4 or GSTK1 | -
HMR_1119_REVNo1: (reversible) (No1) | 2.8935e-08 prot_P10620 [extracellular] + pmet_HMR_1119_REV [cytosol] => 12-keto-LTB4 [cytosol] + GSH [cytosol] | several | - | MGST1 | -
arm_HMR_1228: (arm) | 12-keto-LTB4 + H+ + NADH => pmet_HMR_1228 | cytosol | - | PTGR1 or HSD17B12 | -
HMR_1228No1: (No1) | 3.7037e-06 prot_Q14914 [extracellular] + pmet_HMR_1228 [cytosol] => 10,11-dihydro-12-oxo-LTB4 [cytosol] + NAD+ [cytosol] | several | - | PTGR1 | -
arm_HMR_1231: (arm) | 10,11-dihydro-12-oxo-LTB4 + H+ + NADPH => pmet_HMR_1231 | cytosol | - | DHRS4 or CBR1 or CBR3 | -
HMR_1231No1: (No1) | 1.5518e-06 prot_Q9BTZ2 [extracellular] + pmet_HMR_1231 [cytosol] => 10,11-dihydro-LTB4 [cytosol] + NADP+ [cytosol] | several | - | DHRS4 | -
HMR_1234No1: (No1) | 10,11-dihydro-LTB4 [cytosol] + H+ [cytosol] + NADPH [cytosol] + O2 [cytosol] + 0.0006065 prot_Q9HBI6 [extracellular] => 20-OH-10,11-dihydro-LTB4 [cytosol] + H2O [cytosol] + NADP+ [cytosol] | several | - | CYP4F11 | -
HMR_1236No1: (No1) | 20-OH-10,11-dihydro-LTB4 [cytosol] + H+ [cytosol] + NADPH [cytosol] + O2 [cytosol] + 0.0006065 prot_Q9HBI6 [extracellular] => 10,11-dihydro-20-dihydroxy-LTB4 [cytosol] + H2O [cytosol] + NADP+ [cytosol] | several | - | CYP4F11 | -
HMR_1238No1: (No1) | 10,11-dihydro-20-dihydroxy-LTB4 [cytosol] + H+ [cytosol] + NADPH [cytosol] + O2 [cytosol] + 0.0006065 prot_Q9HBI6 [extracellular] => 10,11-dihydro-20-trihydroxy-LTB4 [cytosol] + H2O [cytosol] + NADP+ [cytosol] | several | - | CYP4F11 | -
HMR_1241 | 10,11-dihydro-20-trihydroxy-LTB4 => 20-COOH-10,11-dihydro-LTB4 + H+ + H2O | cytosol | - | - | -
HMR_1241_REV: (reversible) | 20-COOH-10,11-dihydro-LTB4 + H+ + H2O => 10,11-dihydro-20-trihydroxy-LTB4 | cytosol | - | - | -
arm_HMR_1244: (arm) | 20-COOH-10,11-dihydro-LTB4 + NADP+ => pmet_HMR_1244 | cytosol | - | DHRS4 or CBR1 or CBR3 | -
HMR_1244No1: (No1) | 1.1431e-06 prot_Q9BTZ2 [extracellular] + pmet_HMR_1244 [cytosol] => 20-COOH-LTB4 [cytosol] + H+ [cytosol] + NADPH [cytosol] | several | - | DHRS4 | -
arm_HMR_1132: (arm) | 20-COOH-LTB4 + 2 H+ + NADH => pmet_HMR_1132 | cytosol | - | ALDH3A2 or ALDH2 or ALDH1B1 or ALDH9A1 or ALDH7A1 | -
HMR_1132No1: (No1) | 1.1574e-06 prot_P51648 [extracellular] + pmet_HMR_1132 [cytosol] => 20-oxo-LTB4 [cytosol] + H2O [cytosol] + NAD+ [cytosol] | several | - | ALDH3A2 | -
HMR_1129_REVNo1: (reversible) (No1) | 20-oxo-LTB4 [cytosol] + H+ [cytosol] + NADH [cytosol] + 5.4466e-07 prot_P11766 [extracellular] => 20-OH-LTB4 [cytosol] + NAD+ [cytosol] | several | - | ADH5 | -
HMR_1129No1: (No1) | 20-OH-LTB4 [cytosol] + NAD+ [cytosol] + 1.5288e-07 prot_P11766 [extracellular] => 20-oxo-LTB4 [cytosol] + H+ [cytosol] + NADH [cytosol] | several | - | ADH5 | -
arm_HMR_1132_REV: (reversible) (arm) | 20-oxo-LTB4 + H2O + NAD+ => pmet_HMR_1132_REV | cytosol | - | ALDH3A2 or ALDH2 or ALDH1B1 or ALDH9A1 or ALDH7A1 | -
HMR_1132_REVNo1: (reversible) (No1) | 7.9365e-05 prot_P51648 [extracellular] + pmet_HMR_1132_REV [cytosol] => 20-COOH-LTB4 [cytosol] + 2 H+ [cytosol] + NADH [cytosol] | several | - | ALDH3A2 | -
arm_HMR_1248: (arm) | 20-COOH-LTB4 + ATP + CoA => pmet_HMR_1248 | cytosol | - | ACSL4 or ACSL3 or ACSL1 or ACSL5 | -
HMR_1248No1: (No1) | 0.0095785 prot_O60488 [extracellular] + pmet_HMR_1248 [cytosol] => 20-CoA-20-oxo-LTB4 [cytosol] + AMP [cytosol] + PPi [cytosol] | several | - | ACSL4 | -
arm_HMR_1248_REV: (reversible) (arm) | 20-CoA-20-oxo-LTB4 + AMP + PPi => pmet_HMR_1248_REV | cytosol | - | ACSL4 or ACSL3 or ACSL1 or ACSL5 | -
HMR_1248_REVNo1: (reversible) (No1) | 0.00023148 prot_O60488 [extracellular] + pmet_HMR_1248_REV [cytosol] => 20-COOH-LTB4 [cytosol] + ATP [cytosol] + CoA [cytosol] | several | - | ACSL4 | -
HMR_1248_REVNo2: (reversible) (No2) | 0.00023148 prot_O95573 [extracellular] + pmet_HMR_1248_REV [cytosol] => 20-COOH-LTB4 [cytosol] + ATP [cytosol] + CoA [cytosol] | several | - | ACSL3 | -
HMR_1248_REVNo3: (reversible) (No3) | 0.00023148 prot_P33121 [extracellular] + pmet_HMR_1248_REV [cytosol] => 20-COOH-LTB4 [cytosol] + ATP [cytosol] + CoA [cytosol] | several | - | ACSL1 | -
HMR_1248_REVNo4: (reversible) (No4) | 0.00023148 prot_Q9ULC5 [extracellular] + pmet_HMR_1248_REV [cytosol] => 20-COOH-LTB4 [cytosol] + ATP [cytosol] + CoA [cytosol] | several | - | ACSL5 | -
HMR_1248No2: (No2) | 0.0095785 prot_O95573 [extracellular] + pmet_HMR_1248 [cytosol] => 20-CoA-20-oxo-LTB4 [cytosol] + AMP [cytosol] + PPi [cytosol] | several | - | ACSL3 | -
HMR_1248No3: (No3) | 0.0095785 prot_P33121 [extracellular] + pmet_HMR_1248 [cytosol] => 20-CoA-20-oxo-LTB4 [cytosol] + AMP [cytosol] + PPi [cytosol] | several | - | ACSL1 | -
HMR_1248No4: (No4) | 0.0095785 prot_Q9ULC5 [extracellular] + pmet_HMR_1248 [cytosol] => 20-CoA-20-oxo-LTB4 [cytosol] + AMP [cytosol] + PPi [cytosol] | several | - | ACSL5 | -
HMR_1132_REVNo2: (reversible) (No2) | 7.9365e-05 prot_P05091 [extracellular] + pmet_HMR_1132_REV [cytosol] => 20-COOH-LTB4 [cytosol] + 2 H+ [cytosol] + NADH [cytosol] | several | - | ALDH2 | -
HMR_1132_REVNo3: (reversible) (No3) | 7.9365e-05 prot_P30837 [extracellular] + pmet_HMR_1132_REV [cytosol] => 20-COOH-LTB4 [cytosol] + 2 H+ [cytosol] + NADH [cytosol] | several | - | ALDH1B1 | -
HMR_1132_REVNo4: (reversible) (No4) | 7.9365e-05 prot_P49189 [extracellular] + pmet_HMR_1132_REV [cytosol] => 20-COOH-LTB4 [cytosol] + 2 H+ [cytosol] + NADH [cytosol] | several | - | ALDH9A1 | -
HMR_1132_REVNo5: (reversible) (No5) | 7.9365e-05 prot_P49419 [extracellular] + pmet_HMR_1132_REV [cytosol] => 20-COOH-LTB4 [cytosol] + 2 H+ [cytosol] + NADH [cytosol] | several | - | ALDH7A1 | -
HMR_1137No1: (No1) | 20-OH-LTB4 [cytosol] + H+ [cytosol] + NADPH [cytosol] + O2 [cytosol] + 0.0006065 prot_Q9HBI6 [extracellular] => 20-dihydroxy-LTB4 [cytosol] + H2O [cytosol] + NADP+ [cytosol] | several | - | CYP4F11 | -
HMR_1139No1: (No1) | 20-dihydroxy-LTB4 [cytosol] + H+ [cytosol] + NADPH [cytosol] + O2 [cytosol] + 0.0006065 prot_Q9HBI6 [extracellular] => 20-trihydroxy-LTB4 [cytosol] + H2O [cytosol] + NADP+ [cytosol] | several | - | CYP4F11 | -
HMR_1132No2: (No2) | 1.1574e-06 prot_P05091 [extracellular] + pmet_HMR_1132 [cytosol] => 20-oxo-LTB4 [cytosol] + H2O [cytosol] + NAD+ [cytosol] | several | - | ALDH2 | -
HMR_1132No3: (No3) | 1.1574e-06 prot_P30837 [extracellular] + pmet_HMR_1132 [cytosol] => 20-oxo-LTB4 [cytosol] + H2O [cytosol] + NAD+ [cytosol] | several | - | ALDH1B1 | -
HMR_1132No4: (No4) | 1.1574e-06 prot_P49189 [extracellular] + pmet_HMR_1132 [cytosol] => 20-oxo-LTB4 [cytosol] + H2O [cytosol] + NAD+ [cytosol] | several | - | ALDH9A1 | -
HMR_1132No5: (No5) | 1.1574e-06 prot_P49419 [extracellular] + pmet_HMR_1132 [cytosol] => 20-oxo-LTB4 [cytosol] + H2O [cytosol] + NAD+ [cytosol] | several | - | ALDH7A1 | -
HMR_1244No2: (No2) | 1.1431e-06 prot_P16152 [extracellular] + pmet_HMR_1244 [cytosol] => 20-COOH-LTB4 [cytosol] + H+ [cytosol] + NADPH [cytosol] | several | - | CBR1 | -
HMR_1244No3: (No3) | 1.1431e-06 prot_O75828 [extracellular] + pmet_HMR_1244 [cytosol] => 20-COOH-LTB4 [cytosol] + H+ [cytosol] + NADPH [cytosol] | several | - | CBR3 | -
arm_HMR_1263_REV: (reversible) (arm) | 10,11-dihydro-LTB4 + ATP + CoA => pmet_HMR_1263_REV | cytosol | - | ACSL4 or ACSL3 or ACSL1 or ACSL5 | -
HMR_1263_REVNo1: (reversible) (No1) | 0.0095785 prot_O60488 [extracellular] + pmet_HMR_1263_REV [cytosol] => 10,11-dihydro-LTB4-CoA [cytosol] + AMP [cytosol] + PPi [cytosol] | several | - | ACSL4 | -
arm_HMR_1263: (arm) | 10,11-dihydro-LTB4-CoA + AMP + PPi => pmet_HMR_1263 | cytosol | - | ACSL4 or ACSL3 or ACSL1 or ACSL5 | -
HMR_1263No1: (No1) | 0.00023148 prot_O60488 [extracellular] + pmet_HMR_1263 [cytosol] => 10,11-dihydro-LTB4 [cytosol] + ATP [cytosol] + CoA [cytosol] | several | - | ACSL4 | -
HMR_1263No2: (No2) | 0.00023148 prot_O95573 [extracellular] + pmet_HMR_1263 [cytosol] => 10,11-dihydro-LTB4 [cytosol] + ATP [cytosol] + CoA [cytosol] | several | - | ACSL3 | -
HMR_1263No3: (No3) | 0.00023148 prot_P33121 [extracellular] + pmet_HMR_1263 [cytosol] => 10,11-dihydro-LTB4 [cytosol] + ATP [cytosol] + CoA [cytosol] | several | - | ACSL1 | -
HMR_1263No4: (No4) | 0.00023148 prot_Q9ULC5 [extracellular] + pmet_HMR_1263 [cytosol] => 10,11-dihydro-LTB4 [cytosol] + ATP [cytosol] + CoA [cytosol] | several | - | ACSL5 | -
HMR_1263_REVNo2: (reversible) (No2) | 0.0095785 prot_O95573 [extracellular] + pmet_HMR_1263_REV [cytosol] => 10,11-dihydro-LTB4-CoA [cytosol] + AMP [cytosol] + PPi [cytosol] | several | - | ACSL3 | -
HMR_1263_REVNo3: (reversible) (No3) | 0.0095785 prot_P33121 [extracellular] + pmet_HMR_1263_REV [cytosol] => 10,11-dihydro-LTB4-CoA [cytosol] + AMP [cytosol] + PPi [cytosol] | several | - | ACSL1 | -
HMR_1263_REVNo4: (reversible) (No4) | 0.0095785 prot_Q9ULC5 [extracellular] + pmet_HMR_1263_REV [cytosol] => 10,11-dihydro-LTB4-CoA [cytosol] + AMP [cytosol] + PPi [cytosol] | several | - | ACSL5 | -
HMR_1231No2: (No2) | 1.5518e-06 prot_P16152 [extracellular] + pmet_HMR_1231 [cytosol] => 10,11-dihydro-LTB4 [cytosol] + NADP+ [cytosol] | several | - | CBR1 | -
HMR_1231No3: (No3) | 1.5518e-06 prot_O75828 [extracellular] + pmet_HMR_1231 [cytosol] => 10,11-dihydro-LTB4 [cytosol] + NADP+ [cytosol] | several | - | CBR3 | -
arm_HMR_1280_REV: (reversible) (arm) | 10,11-dihydro-12-oxo-LTB4 + H+ + NADPH => pmet_HMR_1280_REV | cytosol | - | DHRS4 or CBR1 or CBR3 | -
HMR_1280_REVNo1: (reversible) (No1) | 1.5518e-06 prot_Q9BTZ2 [extracellular] + pmet_HMR_1280_REV [cytosol] => 10,11-dihydro-12-epi-LTB4 [cytosol] + NADP+ [cytosol] | several | - | DHRS4 | -
arm_HMR_1280: (arm) | 10,11-dihydro-12-epi-LTB4 + NADP+ => pmet_HMR_1280 | cytosol | - | DHRS4 or CBR1 or CBR3 | -
HMR_1280No1: (No1) | 1.1431e-06 prot_Q9BTZ2 [extracellular] + pmet_HMR_1280 [cytosol] => 10,11-dihydro-12-oxo-LTB4 [cytosol] + H+ [cytosol] + NADPH [cytosol] | several | - | DHRS4 | -
HMR_1280No2: (No2) | 1.1431e-06 prot_P16152 [extracellular] + pmet_HMR_1280 [cytosol] => 10,11-dihydro-12-oxo-LTB4 [cytosol] + H+ [cytosol] + NADPH [cytosol] | several | - | CBR1 | -
HMR_1280No3: (No3) | 1.1431e-06 prot_O75828 [extracellular] + pmet_HMR_1280 [cytosol] => 10,11-dihydro-12-oxo-LTB4 [cytosol] + H+ [cytosol] + NADPH [cytosol] | several | - | CBR3 | -
HMR_1280_REVNo2: (reversible) (No2) | 1.5518e-06 prot_P16152 [extracellular] + pmet_HMR_1280_REV [cytosol] => 10,11-dihydro-12-epi-LTB4 [cytosol] + NADP+ [cytosol] | several | - | CBR1 | -
HMR_1280_REVNo3: (reversible) (No3) | 1.5518e-06 prot_O75828 [extracellular] + pmet_HMR_1280_REV [cytosol] => 10,11-dihydro-12-epi-LTB4 [cytosol] + NADP+ [cytosol] | several | - | CBR3 | -
HMR_1228No2: (No2) | 4.7893e-05 prot_Q53GQ0 [extracellular] + pmet_HMR_1228 [cytosol] => 10,11-dihydro-12-oxo-LTB4 [cytosol] + NAD+ [cytosol] | several | - | HSD17B12 | -
HMR_1081No1: (No1) | GSH [cytosol] + leukotriene A4 [cytosol] + 2.3148e-05 prot_Q16873 [extracellular] => leukotriene C4 [cytosol] | several | - | LTC4S | -
arm_HMR_4796: (arm) | H2O + leukotriene C4 => pmet_HMR_4796 | cytosol | - | GGT1 or GGT7 or GGTLC3 | -
HMR_4796No1: (No1) | 2.4155e-07 prot_P19440 [extracellular] + pmet_HMR_4796 [cytosol] => glutamate [cytosol] + LTD4 [cytosol] | several | - | GGT1 | -
HMR_4796No2: (No2) | 2.4155e-07 prot_Q9UJ14 [extracellular] + pmet_HMR_4796 [cytosol] => glutamate [cytosol] + LTD4 [cytosol] | several | - | GGT7 | -
HMR_4796No3: (No3) | 2.4155e-07 prot_B5MD39 [extracellular] + pmet_HMR_4796 [cytosol] => glutamate [cytosol] + LTD4 [cytosol] | several | - | GGTLC3 | -
HMR_1119_REVNo2: (reversible) (No2) | 2.8935e-08 prot_P09211 [extracellular] + pmet_HMR_1119_REV [cytosol] => 12-keto-LTB4 [cytosol] + GSH [cytosol] | several | - | GSTP1 | -
HMR_1119_REVNo3: (reversible) (No3) | 2.8935e-08 prot_Q99735 [extracellular] + pmet_HMR_1119_REV [cytosol] => 12-keto-LTB4 [cytosol] + GSH [cytosol] | several | - | MGST2 | -
HMR_1119_REVNo4: (reversible) (No4) | 2.8935e-08 prot_O43708 [extracellular] + pmet_HMR_1119_REV [cytosol] => 12-keto-LTB4 [cytosol] + GSH [cytosol] | several | - | GSTZ1 | -
HMR_1119_REVNo5: (reversible) (No5) | 2.8935e-08 prot_P21266 [extracellular] + pmet_HMR_1119_REV [cytosol] => 12-keto-LTB4 [cytosol] + GSH [cytosol] | several | - | GSTM3 | -
HMR_1119_REVNo6: (reversible) (No6) | 2.8935e-08 prot_O14880 [extracellular] + pmet_HMR_1119_REV [cytosol] => 12-keto-LTB4 [cytosol] + GSH [cytosol] | several | - | MGST3 | -
HMR_1119_REVNo7: (reversible) (No7) | 3.7037e-06 prot_O14684 [extracellular] + pmet_HMR_1119_REV [cytosol] => 12-keto-LTB4 [cytosol] + GSH [cytosol] | several | - | PTGES | -
HMR_1119_REVNo8: (reversible) (No8) | 2.8935e-08 prot_P78417 [extracellular] + pmet_HMR_1119_REV [cytosol] => 12-keto-LTB4 [cytosol] + GSH [cytosol] | several | - | GSTO1 | -
HMR_1119_REVNo9: (reversible) (No9) | 2.8935e-08 prot_Q03013 [extracellular] + pmet_HMR_1119_REV [cytosol] => 12-keto-LTB4 [cytosol] + GSH [cytosol] | several | - | GSTM4 | -
HMR_1119_REVNo10: (reversible) (No10) | 2.8935e-08 prot_O15217 [extracellular] + pmet_HMR_1119_REV [cytosol] => 12-keto-LTB4 [cytosol] + GSH [cytosol] | several | - | GSTA4 | -
HMR_1119_REVNo11: (reversible) (No11) | 2.8935e-08 prot_Q9Y2Q3 [extracellular] + pmet_HMR_1119_REV [cytosol] => 12-keto-LTB4 [cytosol] + GSH [cytosol] | several | - | GSTK1 | -
arm_HMR_1123_REV: (reversible) (arm) | 12-oxo-c-LTB3 + H+ + NADPH => pmet_HMR_1123_REV | cytosol | - | DHRS4 or CBR1 or CBR3 | -
HMR_1123_REVNo1: (reversible) (No1) | 1.5518e-06 prot_Q9BTZ2 [extracellular] + pmet_HMR_1123_REV [cytosol] => 10,11-dihydro-12R-hydroxy-LTC4 [cytosol] + NADP+ [cytosol] | several | - | DHRS4 | -
arm_HMR_1123: (arm) | 10,11-dihydro-12R-hydroxy-LTC4 + NADP+ => pmet_HMR_1123 | cytosol | - | DHRS4 or CBR1 or CBR3 | -
HMR_1123No1: (No1) | 1.1431e-06 prot_Q9BTZ2 [extracellular] + pmet_HMR_1123 [cytosol] => 12-oxo-c-LTB3 [cytosol] + H+ [cytosol] + NADPH [cytosol] | several | - | DHRS4 | -
HMR_1123No2: (No2) | 1.1431e-06 prot_P16152 [extracellular] + pmet_HMR_1123 [cytosol] => 12-oxo-c-LTB3 [cytosol] + H+ [cytosol] + NADPH [cytosol] | several | - | CBR1 | -
HMR_1123No3: (No3) | 1.1431e-06 prot_O75828 [extracellular] + pmet_HMR_1123 [cytosol] => 12-oxo-c-LTB3 [cytosol] + H+ [cytosol] + NADPH [cytosol] | several | - | CBR3 | -
HMR_1123_REVNo2: (reversible) (No2) | 1.5518e-06 prot_P16152 [extracellular] + pmet_HMR_1123_REV [cytosol] => 10,11-dihydro-12R-hydroxy-LTC4 [cytosol] + NADP+ [cytosol] | several | - | CBR1 | -
HMR_1123_REVNo3: (reversible) (No3) | 1.5518e-06 prot_O75828 [extracellular] + pmet_HMR_1123_REV [cytosol] => 10,11-dihydro-12R-hydroxy-LTC4 [cytosol] + NADP+ [cytosol] | several | - | CBR3 | -
HMR_1119No2: (No2) | 2.0276e-07 prot_P09211 [extracellular] + pmet_HMR_1119 [cytosol] => 12-oxo-c-LTB3 [cytosol] | several | - | GSTP1 | -
HMR_1119No3: (No3) | 2.0276e-07 prot_Q99735 [extracellular] + pmet_HMR_1119 [cytosol] => 12-oxo-c-LTB3 [cytosol] | several | - | MGST2 | -
HMR_1119No4: (No4) | 2.0276e-07 prot_O43708 [extracellular] + pmet_HMR_1119 [cytosol] => 12-oxo-c-LTB3 [cytosol] | several | - | GSTZ1 | -
HMR_1119No5: (No5) | 2.0276e-07 prot_P21266 [extracellular] + pmet_HMR_1119 [cytosol] => 12-oxo-c-LTB3 [cytosol] | several | - | GSTM3 | -
HMR_1119No6: (No6) | 2.0276e-07 prot_O14880 [extracellular] + pmet_HMR_1119 [cytosol] => 12-oxo-c-LTB3 [cytosol] | several | - | MGST3 | -
HMR_1119No7: (No7) | 3.7037e-06 prot_O14684 [extracellular] + pmet_HMR_1119 [cytosol] => 12-oxo-c-LTB3 [cytosol] | several | - | PTGES | -
HMR_1119No8: (No8) | 2.0276e-07 prot_P78417 [extracellular] + pmet_HMR_1119 [cytosol] => 12-oxo-c-LTB3 [cytosol] | several | - | GSTO1 | -
HMR_1119No9: (No9) | 2.0276e-07 prot_Q03013 [extracellular] + pmet_HMR_1119 [cytosol] => 12-oxo-c-LTB3 [cytosol] | several | - | GSTM4 | -
HMR_1119No10: (No10) | 2.0276e-07 prot_O15217 [extracellular] + pmet_HMR_1119 [cytosol] => 12-oxo-c-LTB3 [cytosol] | several | - | GSTA4 | -
HMR_1119No11: (No11) | 2.0276e-07 prot_Q9Y2Q3 [extracellular] + pmet_HMR_1119 [cytosol] => 12-oxo-c-LTB3 [cytosol] | several | - | GSTK1 | -
HMR_1100No2: (No2) | 1.1292e-06 prot_P16152 [extracellular] + pmet_HMR_1100 [cytosol] => 12-keto-LTB4 [cytosol] + H+ [cytosol] + NADH [cytosol] | several | - | CBR1 | -
HMR_1100No3: (No3) | 1.1292e-06 prot_O75828 [extracellular] + pmet_HMR_1100 [cytosol] => 12-keto-LTB4 [cytosol] + H+ [cytosol] + NADH [cytosol] | several | - | CBR3 | -
HMR_1126No1: (No1) | H+ [cytosol] + leukotriene B4 [cytosol] + NADPH [cytosol] + O2 [cytosol] + 0.0006065 prot_Q9HBI6 [extracellular] => 20-OH-LTB4 [cytosol] + H2O [cytosol] + NADP+ [cytosol] | several | - | CYP4F11 | -
HMR_1080No2: (No2) | pmet_HMR_1080 [cytosol] + 1.8643e-05 prot_Q9H4A4 [extracellular] => leukotriene B4 [cytosol] | several | - | RNPEP | -
arm_HMR_1084: (arm) | H+ + leukotriene C4 => pmet_HMR_1084 | extracellular | - | GGT1 or GGT7 | -
HMR_1084No1: (No1) | 2.4155e-07 prot_P19440 + pmet_HMR_1084 => 5-L-gamma-glutamyl + LTD4 | extracellular | - | GGT1 | -
HMR_1084No2: (No2) | 2.4155e-07 prot_Q9UJ14 + pmet_HMR_1084 => 5-L-gamma-glutamyl + LTD4 | extracellular | - | GGT7 | -
arm_HMR_1101: (arm) | leukotriene B4 + NAD+ => pmet_HMR_1101 | mitochondria | - | DHRS4 or CBR1 or CBR3 | -
HMR_1101No1: (No1) | 1.1292e-06 prot_Q9BTZ2 [extracellular] + pmet_HMR_1101 [mitochondria] => 12-keto-LTB4 [mitochondria] + H+ [mitochondria] + NADH [mitochondria] | several | - | DHRS4 | -
arm_HMR_1120: (arm) | 12-keto-LTB4 + GSH => pmet_HMR_1120 | mitochondria | - | MGST1 or GSTP1 or MGST2 or GSTZ1 or GSTM3 or MGST3 or PTGES or GSTO1 or GSTM4 or GSTA4 or GSTK1 | -
HMR_1120No1: (No1) | 2.0276e-07 prot_P10620 [extracellular] + pmet_HMR_1120 [mitochondria] => 12-oxo-c-LTB3 [mitochondria] | several | - | MGST1 | -
arm_HMR_1120_REV: (reversible) (arm) | 12-oxo-c-LTB3 => pmet_HMR_1120_REV | mitochondria | - | MGST1 or GSTP1 or MGST2 or GSTZ1 or GSTM3 or MGST3 or PTGES or GSTO1 or GSTM4 or GSTA4 or GSTK1 | -
HMR_1120_REVNo1: (reversible) (No1) | 2.8935e-08 prot_P10620 [extracellular] + pmet_HMR_1120_REV [mitochondria] => 12-keto-LTB4 [mitochondria] + GSH [mitochondria] | several | - | MGST1 | -
arm_HMR_1229: (arm) | 12-keto-LTB4 + H+ + NADH => pmet_HMR_1229 | mitochondria | - | PTGR1 or HSD17B12 | -
HMR_1229No1: (No1) | 3.7037e-06 prot_Q14914 [extracellular] + pmet_HMR_1229 [mitochondria] => 10,11-dihydro-12-oxo-LTB4 [mitochondria] + NAD+ [mitochondria] | several | - | PTGR1 | -
arm_HMR_1232: (arm) | 10,11-dihydro-12-oxo-LTB4 + H+ + NADPH => pmet_HMR_1232 | mitochondria | - | DHRS4 or CBR1 or CBR3 | -
HMR_1232No1: (No1) | 1.5518e-06 prot_Q9BTZ2 [extracellular] + pmet_HMR_1232 [mitochondria] => 10,11-dihydro-LTB4 [mitochondria] + NADP+ [mitochondria] | several | - | DHRS4 | -
arm_HMR_1264_REV: (reversible) (arm) | 10,11-dihydro-LTB4 + ATP + CoA => pmet_HMR_1264_REV | mitochondria | - | ACSL4 or ACSL3 or ACSL1 or ACSL5 | -
HMR_1264_REVNo1: (reversible) (No1) | 0.0095785 prot_O60488 [extracellular] + pmet_HMR_1264_REV [mitochondria] => 10,11-dihydro-LTB4-CoA [mitochondria] + AMP [mitochondria] + PPi [mitochondria] | several | - | ACSL4 | -
arm_HMR_1264: (arm) | 10,11-dihydro-LTB4-CoA + AMP + PPi => pmet_HMR_1264 | mitochondria | - | ACSL4 or ACSL3 or ACSL1 or ACSL5 | -
HMR_1264No1: (No1) | 0.00023148 prot_O60488 [extracellular] + pmet_HMR_1264 [mitochondria] => 10,11-dihydro-LTB4 [mitochondria] + ATP [mitochondria] + CoA [mitochondria] | several | - | ACSL4 | -
HMR_1264No2: (No2) | 0.00023148 prot_O95573 [extracellular] + pmet_HMR_1264 [mitochondria] => 10,11-dihydro-LTB4 [mitochondria] + ATP [mitochondria] + CoA [mitochondria] | several | - | ACSL3 | -
HMR_1264No3: (No3) | 0.00023148 prot_P33121 [extracellular] + pmet_HMR_1264 [mitochondria] => 10,11-dihydro-LTB4 [mitochondria] + ATP [mitochondria] + CoA [mitochondria] | several | - | ACSL1 | -
HMR_1264No4: (No4) | 0.00023148 prot_Q9ULC5 [extracellular] + pmet_HMR_1264 [mitochondria] => 10,11-dihydro-LTB4 [mitochondria] + ATP [mitochondria] + CoA [mitochondria] | several | - | ACSL5 | -
arm_HMR_1270: (arm) | 10,11-dihydro-LTB4-CoA + O2 => pmet_HMR_1270 | mitochondria | - | ACOX3 or ACOX1 | -
HMR_1270No1: (No1) | 12.8601 prot_O15254 [extracellular] + pmet_HMR_1270 [mitochondria] => 5(S),12(R)-dihydroxy-eicosa-2,8-trans-6,14-cis-tetraenoyl-CoA [mitochondria] + H2O2 [mitochondria] | several | - | ACOX3 | -
HMR_1272No1: (No1) | 5(S),12(R)-dihydroxy-eicosa-2,8-trans-6,14-cis-tetraenoyl-CoA [mitochondria] + H2O [mitochondria] + 4.9017e-08 prot_P30084 [extracellular] + 4.9017e-08 prot_P40939 [extracellular] + 4.9017e-08 prot_Q08426 [extracellular] => 3(S),5(S),12(R)-trihydroxy-eicosa-8-trans-6,14-cis-trienoyl-CoA [mitochondria] | several | - | HADHA and EHHADH and ECHS1 | -